allOutput (diCenzo-GC/Rhizobium_review_article): Transport
Organism: an organism or community that the file does not name
24 reactions and 114 genes.
The model file names no subsystems; reactions are grouped by the subsystem or pathway that their identifiers have in BiGG, VMH, KEGG or MetaCyc, so a group may be only a fragment of its pathway.

- NADH [cytosol] + 4.5 H+ [cytosol] + Ubiquinone-8 [cytosol] -> NAD [cytosol] + 3.5 H+ [extracellular space] + Ubiquinol-8 [cytosol]. NADH dehydrogenase   Complex I (EC 1.6.5.3), encoded by smc01912 and smc01913 and smc01914 and smc01915 and smc01917 and smc01918 and smc01920 and smc01921 and smc01922 and smc01923 and smc01924 and smc01925 and smc01926 and smc01927. PROTEIN_ASSOCIATION:(NuoA1 and NuoB1 and NuoC1 and NuoD1 and NuoE1 and NuoF1 and NuoG1 and NuoH and NuoI and NuoJ and NuoK1 and NouL and NouM and NouN);KEGG_RID:R02163;PROTEIN_CLASS:1.6.5.3;SUPPORT_LEVEL:Experimental but incomplete;REFERENCES:Cowie et al 2006; This study;Each of nuoB1, nuoE1, and nuoK1 appeared largely dispensible in this TnSeq study when pSymA and pSymB were absent, but not when they were present.  This may suggest that these proteins are required for the optimal functioning of this complex, but may not be absolutely required for it to function.
- H2O [cytosol] <-> H2O [extracellular space]. H2O (water) transport via diffusion, spontaneous (no gene). PROTEIN_ASSOCIATION:Spontaneous;KEGG_RID:;PROTEIN_CLASS:;SUPPORT_LEVEL:;REFERENCES:
- CO2 [extracellular space] <-> CO2 [cytosol]. CO2 (carbon dioxide) transport via diffusion, spontaneous (no gene). PROTEIN_ASSOCIATION:Spontaneous;KEGG_RID:;PROTEIN_CLASS:;SUPPORT_LEVEL:;REFERENCES:
- O2 [extracellular space] <-> O2 [cytosol]. O2 (oxygen) transport via diffusion, spontaneous (no gene). PROTEIN_ASSOCIATION:Spontaneous;KEGG_RID:;PROTEIN_CLASS:;SUPPORT_LEVEL:;REFERENCES:
- H2O [cytosol] + ATP [cytosol] + Co2+ [extracellular space] -> ADP [cytosol] + Phosphate [cytosol] + H+ [cytosol] + Co2+ [cytosol]. Co2 (cobalt) ABC transport, encoded by (smb20056 and smb20057 and smb20058) or UnknownC. PROTEIN_ASSOCIATION:((CbtJ and CbtK and CbtL) or UnknownC);KEGG_RID:;PROTEIN_CLASS:;SUPPORT_LEVEL:Experimental;REFERENCES:Cheng et al 2011;At trace concentrations, this transporter is required for growth (Cheng et al 2011).  However, it is dispensible when cobalt ion concentrations are elevated presumably due to transport via other low affinity mechanisms, with the CorA transporter being one possibility
- H2O [cytosol] + ATP [cytosol] + Phosphate [extracellular space] -> ADP [cytosol] + 2 Phosphate [cytosol] + H+ [cytosol]. PO4 (phosphate) ABC transport (EC 3.6.3.27, 3.A.1.7.-, 7.3.2.1), encoded by (smc02146 and (smc02145 and smc02144) and smc02143 and smc02142 and (smc02141 or NonEssential)) or (smb21177 and smb21176 and smb21175 and smb21174). PROTEIN_ASSOCIATION:((PstS and (PstC and PstC) and PstA and PstB and (PhoU or NonEssential)) or (PhnC and PnhD and PhnE and PhnT));KEGG_RID:;PROTEIN_CLASS:;SUPPORT_LEVEL:Experimental;REFERENCES:Bardin et al 1996; Voegele et al 1997; Yuan et al 2006; diCenzo et al 2017b;PstSCAB is a high affinity high velocity transporter, PhnCDET is high affinity low velocity.  The pstC gene has a frameshift mutation in the Rm1021 strain, resulting in the annotation of two genes and this transporter haing low rates of activity in Rm1021.  However, this mtuation is absent from the closely related strain Rm2011 
- H2O [cytosol] + ATP [cytosol] + Mn2+ [extracellular space] -> ADP [cytosol] + Phosphate [cytosol] + Mn2+ [cytosol] + H+ [cytosol]. Mn (manganese) ABC transport (EC 3.6.3.35, 3.A.1.15.-, 7.2.2.c), encoded by smc02508 and smc02507 and smc02509 and smc02506. PROTEIN_ASSOCIATION:(SitB and SitC and SitA and SitD);KEGG_RID:;PROTEIN_CLASS:;SUPPORT_LEVEL:Experimental;REFERENCES:Platero et al 2003; Davies and Walker 2007b; This study
- H2O [cytosol] + ATP [cytosol] + Fe2+ [extracellular space] -> ADP [cytosol] + Phosphate [cytosol] + H+ [cytosol] + Fe2+ [cytosol]. Fe2 (iron) ABC transport, encoded by (smc01611 and smc01657) and smc01659 and (smc01511 and smc01510) and smc01658. PROTEIN_ASSOCIATION:((FhuA or FoxA) and FhuP and (HmuU and HmuV) and FhuF);KEGG_RID:;PROTEIN_CLASS:;SUPPORT_LEVEL:Experimental;REFERENCES:Cuív et al 2008;This is a simplified reaction representing the acquisition of Fe2 from xenosiderophores
- H2O [cytosol] + ATP [cytosol] + fe3 [extracellular space] -> ADP [cytosol] + Phosphate [cytosol] + H+ [cytosol] + fe3 [cytosol]. Fe3 (iron) ABC transport (EC 3.6.3.30, 7.2.2.e), encoded by (smc00784 and smc00775 and unknown gene) or (smb20363 and smb20364 and smb20365). PROTEIN_ASSOCIATION:((FbpA and FbpB and Unknown) or (Smb20363 and Smb20364 and Smb20365));KEGG_RID:;PROTEIN_CLASS:;SUPPORT_LEVEL:Experimental but incomplete;REFERENCES:This study;The two chromosomal genes appeared to be essential only in the absence of pSymA and pSymB in this TnSeq data.  This suggests atleast one more iron transporter is present on one of these replicons, the most likely being the one included in this reaction
- H2O [cytosol] + ATP [cytosol] + Zn2+ [extracellular space] -> ADP [cytosol] + Phosphate [cytosol] + Zn2+ [cytosol] + H+ [cytosol]. Zn2 (zinc) ABC transport (EC 3.A.1.15.-, 7.2.2.s), encoded by (smc04244 and smc04245 and smc04243) or UnknownC. PROTEIN_ASSOCIATION:((ZnuC and ZnuA and ZnuB) or UnknownC);KEGG_RID:;PROTEIN_CLASS:;SUPPORT_LEVEL:Experimental but incomplete;REFERENCES:Vahling-Armstrong et al 2012;An unknown was included as the Znu transporter is only required for growth at low zinc concentrations, suggesting another system is capable of transporting zinc at high zinc concentrations.
- H+ [extracellular space] + K+ [extracellular space] <-> H+ [cytosol] + K+ [cytosol]. K (potassium) transport via proton symport (EC 2.A.37.-.-), encoded by (smc00937 and smc01046) or smc00873. PROTEIN_ASSOCIATION:((TrkH and TrkA) or Kup1);KEGG_RID:;PROTEIN_CLASS:;SUPPORT_LEVEL:Experimental;REFERENCES:Domínguez-Ferreras et al 2009;There are additional K transporters in S. meliloti, but at least one of the two mentioned here are required for growth in lab conditions.
- H+ [cytosol] + Na+ [extracellular space] <-> H+ [extracellular space] + Na+ [cytosol]. Na (sodium) transport via proton antiport, encoded by smc00051 and smc00052 and smc00053 and smc00054 and smc00055 and smc00056 and smc00057. PROTEIN_ASSOCIATION:(PhaA2 and PhaB2 and PhaC2 and PhaD2 and PhaE2 and PhaF2 and PhaG2);KEGG_RID:;PROTEIN_CLASS:;SUPPORT_LEVEL:Experimental but incomplete;REFERENCES:This study;This transporter appeared essential in this TnSeq data, and so it has been included here as the only potential sodium transporter.  But this may be inaccurate, and the essentiality of this transporter may be due to a separate function.  The PhaE1 and PhaF1 proteins appeared largely non-essential in the TnSeq data, and so we have added a NonEssential with these genes.  However, it is also possible that this subunit is es
- H2O [cytosol] + ATP [cytosol] + BIOT [extracellular space] -> ADP [cytosol] + Phosphate [cytosol] + H+ [cytosol] + BIOT [cytosol]. Biotin ABC transporter, encoded by smc00964 and smc00963 and smc00962. PROTEIN_ASSOCIATION:(BioY and BioN and BioM);KEGG_RID:;PROTEIN_CLASS:;SUPPORT_LEVEL:Experimental;REFERENCES:Entcheva et al 2002; Guillén-Navarro et al 2005
- NH3 [extracellular space] <-> NH3 [cytosol]. NH3 (ammonia) transport via diffusion, encoded by smc03807. PROTEIN_ASSOCIATION:AmtB;KEGG_RID:;PROTEIN_CLASS:;SUPPORT_LEVEL:Predicted;REFERENCES:
- H2O [cytosol] + ATP [cytosol] + Sulfate [extracellular space] -> ADP [cytosol] + Phosphate [cytosol] + Sulfate [cytosol] + H+ [cytosol]. SO4 (sulfate) ABC transport (EC 3.6.3.25), encoded by smb21132 and (smb21130 or sma2067) and (sma2069 or smb21133) and smb21131. PROTEIN_ASSOCIATION:(Smb21132 and (CysA1 or CysA1) and (CysP1 or CysP2) and Smb21131);KEGG_RID:;PROTEIN_CLASS:;SUPPORT_LEVEL:Predicted;REFERENCES:
- Sulfate [extracellular space] + H+ [extracellular space] <-> Sulfate [cytosol] + H+ [cytosol]. SO4 (sulfate) transport via proton symport (EC 2.A.53.-.-), encoded by smc00476 or smb20070 or UnknownC. PROTEIN_ASSOCIATION:(SulP or Smb20070 or UnknownC);KEGG_RID:;PROTEIN_CLASS:;SUPPORT_LEVEL:Predicted;REFERENCES:
- H2O [cytosol] + ATP [cytosol] + Sucrose [extracellular space] -> ADP [cytosol] + Phosphate [cytosol] + H+ [cytosol] + Sucrose [cytosol]. Sucrose ABC transport, encoded by (smb20325 and smb20326 and smb20327 and smb20328) or (smc03061 and smc03062 and smc03063 and smc03065). PROTEIN_ASSOCIATION:((ThuE and ThuF and ThuG and ThuK) or (AglE and AglF and AglG and AglK));KEGG_RID:;PROTEIN_CLASS:;SUPPORT_LEVEL:Experimental;REFERENCES:Willis and Walker 1999; Jensen et al 2002; diCenzo and Finan 2015
- H2O [cytosol] + ATP [cytosol] + D-Glucose [extracellular space] -> ADP [cytosol] + Phosphate [cytosol] + D-Glucose [cytosol] + H+ [cytosol]. D-Glucose-ABC transport (EC 7.5.2.-), encoded by (sma0203 and sma0199 and sma0198 and sma0197) or (smb20902 and smb20903 and smb20904) or unknown gene. PROTEIN_ASSOCIATION:((Sma0203 and Sma0199 and Sma0198 and Sma0197) or (Smb20902 and Smb20903 and Smb20904) or Unknown);KEGG_RID:;PROTEIN_CLASS:;SUPPORT_LEVEL:Experimental but incomplete;REFERENCES:Mauchline et al 2006;The way through which glucose enters the cell is not well known in S. meliloti, but it is likely that many transporters contribute to this process.  For this model, we have included only the two transports induced by glucose as observed by Mauchline et al (2006), and an unknown as there are presumably others.
- Succinate [extracellular space] + 2 H+ [extracellular space] <-> Succinate [cytosol] + 2 H+ [cytosol]. succinate transport via proton symport (2 H) (periplasm), encoded by smb20611. PROTEIN_ASSOCIATION:DctA;KEGG_RID:;PROTEIN_CLASS:;SUPPORT_LEVEL:Experimental;REFERENCES:Engelke et al 1989; Yurgel and Kahn 2005
- 2 Cytochrome c3+ [cytosol] + Ubiquinol-8 [cytosol] -> 2 H+ [extracellular space] + 2 Cytochrome c2+ [cytosol] + Ubiquinone-8 [cytosol]. Cytochrome C reductase (EC 1.10.2.2), encoded by smc00189 and smc00188 and smc00187. PROTEIN_ASSOCIATION:(FbcC and FbcB and FbcF);KEGG_RID:R02161;PROTEIN_CLASS:1.10.2.2;SUPPORT_LEVEL:Experimental;REFERENCES:This study;Based on this TnSeq data, mutations of any of these genes appeared to have a fitness decrease, consistent with their annotated function.  However, their mutation was not lethal as is common in prokaryotes due to alternate ubiquinol oxidases, such as D-lactate dehydrogenase.
- O2 [cytosol] + 4 H+ [cytosol] + 4 Cytochrome c2+ [cytosol] <-> 2 H2O [cytosol] + 4 H+ [extracellular space] + 4 Cytochrome c3+ [cytosol]. Cytochrome C oxidase (EC 1.7.2.1, 1.9.3.1), encoded by ((smc00009 and smc00010 and smc00013) or (smc01982 and smc01983 and smc01984 and smc01985)) and ((smc02361 and smc02362 and smc02363 and smc02364) and (smc03847 and smc03848 and smc03849 and smc03850) and smc00012 and smc03851 and smc00248 and smc00085 and smc01471). PROTEIN_ASSOCIATION:(((CtaC and CtaD and CtaE) or (CoxM and CoxN and CoxO and CoxP)) and ((CycH and CycJ and CycK and CycL) and (CcmA and CcmB and CcmC and CcmD) and CtaG and CcmG and CcdA and Surf1 and SenC));KEGG_RID:R00081;PROTEIN_CLASS:1.9.3.1;SUPPORT_LEVEL:Experimental but incomplete;REFERENCES:Yurgel et al 2007; Cinege et al 2004; Kereszt et al 1995; Davies and Walker 2007a; Capella et al 2006; Pobigaylo et al 2008; Griffitts and Long 2008;In this TnSeq data, fewer insertions were found in the cta genes than in the cox genes, which may suggeest that the Cta cytochrome c oxidase is the pr
- Phosphate [extracellular space] + 0.5 Ca2+ [extracellular space] + H+ [extracellular space] + 0.5 Mg [extracellular space] <-> Phosphate [cytosol] + 0.5 Ca2+ [cytosol] + H+ [cytosol] + 0.5 Mg [cytosol]. PO4 (phosphate) transport via proton symport (EC 2.A.20.-.-), encoded by smc02861 and smc02862. PROTEIN_ASSOCIATION:(Pit and OrfA);KEGG_RID:;PROTEIN_CLASS:;SUPPORT_LEVEL:Experimental;REFERENCES:Bardin et al 1998; Voegele et al 1997;While the Pit protein has indeed been experimentally shown to transport phosphate, an involvement of OrfA in this process has not been shown.  However, they are co-transcribed as an operon, and so both have been included here.  Pit mediated Pi import in E. coli is dependent on divalent cations and protons.  Therefore, this reaction includes both Mg and Ca as divalent cations, but others could be used also.
- Ca2+ [cytosol] + H+ [extracellular space] <-> Ca2+ [extracellular space] + H+ [cytosol]. Ca2 (calcium) transport via proton antiport (EC 2.A.19.-.-), encoded by smc02224 or UnknownC. PROTEIN_ASSOCIATION:(ChaA or UnknownC);KEGG_RID:;PROTEIN_CLASS:;SUPPORT_LEVEL:Predicted;REFERENCES:
- Mg [cytosol] <-> Mg [extracellular space]. Mg (magnesium) transport via diffusion (EC 1.A.35.-.-), encoded by smc00874 or smc00399 or smc01261. PROTEIN_ASSOCIATION:(CorA2 or CorA1 or MgtE);KEGG_RID:;PROTEIN_CLASS:;SUPPORT_LEVEL:Predicted;REFERENCES:;The MgtE transporter is a magnesium transporter in R. leguminosarum (Hood et al 2015)